One subsystem of KBase model GCF_000012885.1, a genome-scale metabolic model of Syntrophotalea carbinolica DSM 2380: 4 reactions and 4 genes.
The model file names no subsystems; reactions are grouped by the subsystem or pathway that their identifiers have in BiGG, VMH, KEGG or MetaCyc, so a group may be only a fragment of its pathway.

- ATP + CoA + Pimelate → PPi + AMP + H+ + Pimeloyl-CoA in the cytosol. 6-Carboxyhyxanoate:CoA ligase (AMP-forming) (EC 6.2.1.14), encoded by PCAR_RS09280. KEGG R03209.
- L-Alanine + H+ + Pimeloyl-CoA → CoA + CO2 + 8-Amino-7-oxononanoate in the cytosol. 6-Carboxyhexanoyl-CoA:L-alanine C-carboxyhexanoyltransferase (decarboxylating) (EC 2.3.1.47), encoded by PCAR_RS09275. KEGG R03210.
- S-Adenosyl-L-methionine + 8-Amino-7-oxononanoate ⇌ 7-8-Diaminononanoate + S-Adenosyl-4-methylthio-2-oxobutanoate in the cytosol. S-Adenosyl-L-methionine:8-amino-7-oxononanoate aminotransferase (EC 2.6.1.62), encoded by PCAR_RS08200. KEGG R03231.
- ATP + CO2 + 7-8-Diaminononanoate → ADP + Phosphate + 3 H+ + Dethiobiotin in the cytosol. 7,8-Diaminononanoate:carbon-dioxide cyclo-ligase (EC 6.3.3.3), encoded by PCAR_RS08195. KEGG R03182.

Genes: PCAR_RS08200, PCAR_RS09280, PCAR_RS08195, PCAR_RS09275

Subsystem: Biotin metabolism